Peptidoglycan biosynthesis in Tropheryma whipplei str. Twist
Subsystem of KBase model GCF_000007485.1, a genome-scale metabolic model of Tropheryma whipplei str. Twist. It holds 7 reactions and 4 genes.
The model file names no subsystems; reactions are grouped by the subsystem or pathway that their identifiers have in BiGG, VMH, KEGG or MetaCyc, so a group may be only a fragment of its pathway.

1. Undecaprenyl-diphosphate phosphohydrolase, EC 3.6.1.27
   H2O + Bactoprenyl diphosphate -> Phosphate + 2 H+ + Undecaprenylphosphate  (cytosol)
   Genes: TWT_RS01855

2. UDPMurAc(oyl-L-Ala-D-gamma-Glu-L-Lys-D-Ala-D-Ala):undecaprenyl-phosphate phospho-N-acetylmuramoyl-pentapeptide-transferase, EC 2.7.8.13
   Undecaprenylphosphate + UDPMurAc(oyl-L-Ala-D-gamma-Glu-L-Lys-D-Ala-D-Ala) <-> UMP + MurAc(oyl-L-Ala-D-gamma-Glu-L-Lys-D-Ala-D-Ala)-diphospho- undecaprenol  (cytosol)
   Genes: TWT_RS01390

3. UDP-N-acetylmuramoyl-L-alanyl-gamma-D-glutamyl-meso-2,6-diaminopimeloyl-D-alanyl-D-alanine:undecaprenyl-phosphate phospho-N-acetylmuramoyl-pentapeptide-transferase, EC 2.7.8.13
   Undecaprenylphosphate + UDP-N-acetylmuramoyl-L-alanyl-D-glutamyl-6-carboxy-L-lysyl-D-alanyl- D-alanine <-> UMP + Undecaprenyl-diphospho-N-acetylmuramoyl-L-alanyl-D-glutamyl-meso-2-6-diaminopimeloyl-D-alanyl-D-alanine  (cytosol)
   Genes: TWT_RS01390

4. UDP-N-acetyl-D-glucosamine:undecaprenyl-diphospho-N-acetylmuramoyl-L-alanyl-gamma-D-glutamyl-meso-2,6-diaminopimeloyl-D-alanyl-D-alanine 4-beta-N-acetylglucosaminlytransferase, EC 2.4.1.227
   UDP-N-acetylglucosamine + Undecaprenyl-diphospho-N-acetylmuramoyl-L-alanyl-D-glutamyl-meso-2-6-diaminopimeloyl-D-alanyl-D-alanine <-> UDP + Undecaprenyl-diphospho-N-acetylmuramoyl--N-acetylglucosamine-L-ala-D-glu-meso-2-6-diaminopimeloyl-D-ala-D-ala  (cytosol)
   Genes: TWT_RS01410

5. Undecaprenyl-diphospho-N-acetylmuramoyl-(N-acetylglucosamine)-, EC 6.3.1.2
   ATP + NH3 + Undecaprenyl-diphospho-N-acetylmuramoyl--N-acetylglucosamine-L-ala-D-glu-meso-2-6-diaminopimeloyl-D-ala-D-ala -> ADP + Phosphate + H+ + Undecaprenyl-diphospho-N-acetylmuramoyl-(N-acetylglucosamine)-L-alanyl-D-glutaminyl-meso-2,6-diaminopimeloyl-D-alanyl-D-alanine  (cytosol)
   Genes: TWT_RS01580

6. UDP-N-acetyl-D-glucosamine:N-acetyl-alpha-D-muramyl(oyl-L-Ala-gamma-D-Glu-L-Lys-D-Ala-D-Ala)-diphosphoundecaprenol 4-beta-N-acetylglucosaminlytransferase, EC 2.4.1.227
   UDP-N-acetylglucosamine + MurAc(oyl-L-Ala-D-gamma-Glu-L-Lys-D-Ala-D-Ala)-diphospho- undecaprenol <-> UDP + Undecaprenyl-diphospho-N-acetylmuramoyl-(N-acetylglucosamine)-L-alanyl-gamma-D-glutamyl-L-lysyl-D-alanyl-D-alanine  (cytosol)
   Genes: TWT_RS01410

7. Undecaprenyl-diphospho-N-acetylmuramoyl-(N-acetylglucosamine)-L-alanyl-gamma-D-glutamyl-L-lysyl-D-alanyl-D-alanine:ammonia ligase (ADP-forming), EC 6.3.5.-
   ATP + NH3 + Undecaprenyl-diphospho-N-acetylmuramoyl-(N-acetylglucosamine)-L-alanyl-gamma-D-glutamyl-L-lysyl-D-alanyl-D-alanine -> ADP + Phosphate + H+ + Undecaprenyl-diphospho-N-acetylmuramoyl-(N-acetylglucosamine)-L-alanyl-D-isoglutaminyl-L-lysyl-D-alanyl-D-alanine  (cytosol)
   Genes: TWT_RS01580

Genes: TWT_RS01410, TWT_RS01390, TWT_RS01580, TWT_RS01855